Cardiolipin Biosynthesis CL(18:2(9Z,12Z)/20:3(11Z,14Z,17Z)/20:3(11Z,14Z,17Z)/18:2(9Z,12Z)) (SMP0332433, PW338133)

Organism: Mus musculus
Category: Metabolite Pathway / Metabolic
Propagated by homology from PW249903

Summary:
Cardiolipin (CL) is an important component of the inner mitochondrial membrane where it constitutes about 20% of the total lipid composition. It is essential for the optimal function of numerous enzymes that are involved in mitochondrial energy metabolism (Wikipedia). Cardiolipin biosynthesis occurs mainly in the mitochondria, but there also exists an alternative synthesis route for CDP-diacylglycerol that takes place in the endoplasmic reticulum. This second route may supplement this pathway. All membrane-localized enzymes are coloured dark green in the image. First, dihydroxyacetone phosphate (or glycerone phosphate) from glycolysis is used by the cytosolic enzyme glycerol-3-phosphate dehydrogenase [NAD(+)] to synthesize sn-glycerol 3-phosphate. Second, the mitochondrial outer membrane enzyme glycerol-3-phosphate acyltransferase esterifies an acyl-group to the sn-1 position of sn-glycerol 3-phosphate to form 1-acyl-sn-glycerol 3-phosphate (lysophosphatidic acid or LPA). Third, the enzyme 1-acyl-sn-glycerol-3-phosphate acyltransferase converts LPA into phosphatidic acid (PA or 1,2-diacyl-sn-glycerol 3-phosphate) by esterifying an acyl-group to the sn-2 position of the glycerol backbone. PA is then transferred to the inner mitochondrial membrane to continue cardiolipin synthesis. Fourth, magnesium-dependent phosphatidate cytidylyltransferase catalyzes the conversion of PA into CDP-diacylglycerol. Fifth, CDP-diacylglycerol--glycerol-3-phosphate 3-phosphatidyltransferase synthesizes phosphatidylglycerophosphate (PGP). Sixth, phosphatidylglycerophosphatase and protein-tyrosine phosphatase dephosphorylates PGP to form phosphatidylglycerol (PG). Last, cardiolipin synthase catalyzes the synthesis of cardiolipin by transferring a phosphatidyl group from a second CDP-diacylglycerol to PG. It requires a divalent metal cation cofactor.

Reactions among these elements:
1. Dihydroxyacetone phosphate + NADH => Glycerol 3-phosphate + NAD; catalysed by Glycerol-3-phosphate dehydrogenase [NAD(+)], cytoplasmic (Gpd1)
2. Linoleoyl-CoA + Glycerol 3-phosphate => Coenzyme A + LysoPA(18:2(9Z,12Z)/0:0); catalysed by Glycerol-3-phosphate acyltransferase (Gpam), glycerol-3-phosphate acyltransferase

Proteins:
Glycerol-3-phosphate dehydrogenase [NAD(+)], cytoplasmic (Gpd1, P13707); Glycerol-3-phosphate dehydrogenase [NAD(+)], cytoplasmic (Gpd1, Q5DTS5); 1-Acyl-sn-glycerol-3-phosphate acyltransferase epsilon (Agpat5, Q9D1E8); 1-acyl-sn-glycerol-3-phosphate acyltransferase epsilon (Agpat5, Q8CGN6); Phosphatidate cytidylyltransferase 2 (Cds2, Q99L43); Phosphatidate cytidylyltransferase 2 (Cds2, Q6NSU1); CDP-diacylglycerol--glycerol-3-phosphate 3-phosphatidyltransferase, mitochondrial (Pgs1, Q8BHF7); CDP-diacylglycerol--glycerol-3-phosphate 3-phosphatidyltransferase, mitochondrial (Pgs1, Q8R4R7); Phosphatidylglycerophosphatase and protein-tyrosine phosphatase 1 (Ptpmt1, Q66GT5); Phosphatidylglycerophosphatase and protein-tyrosine phosphatase 1 (Ptpmt1, Q9D622); Glycerol-3-phosphate acyltransferase; Cardiolipin synthase

Genes in the diagram:
Gpam, Crls1

Metabolites:
Coenzyme A; Cytidine monophosphate; Cytidine triphosphate; Dihydroxyacetone phosphate; Eicosatrienoyl-CoA; Glycerol 3-phosphate; Hydrogen Ion; Linoleoyl-CoA; LysoPA(18:2(9Z,12Z)/0:0); NAD; NADH; PG(16:0/16:0); Phosphate; Pyrophosphate; Water

References:
PMID 3027100, PMID 3755721, PMID 3015943, PMID 1721057, PMID 16682971, PMID 16141072